One subsystem of Mada85 (Talon-Jost/SynCom), a genome-scale metabolic model of an organism or community that the file does not name: 8 reactions and 3 genes.

1. ATP:sulfate adenylyltransferase, EC 2.7.7.4
   ATP + Sulfate <-> PPi + APS  (cytosol)
   Genes: gnl_DSMZ_unitig_0_quiver_consensus_785268_783973 and gnl_DSMZ_unitig_0_quiver_consensus_786236_785331

2. ATP:adenylylsulfate 3'-phosphotransferase, EC 2.7.1.25
   ATP + APS -> H+ + ADP + 3-phosphoadenylylsulfate  (cytosol)

3. adenosine 3',5'-bisphosphate,sulfite:oxidized-thioredoxin oxidoreductase (3'-phosphoadenosine-5'-phosphosulfate -forming), EC 1.8.4.8
   3-phosphoadenylylsulfate + trdrd -> H+ + Sulfite + trdox + Adenosine 3-5-bisphosphate  (cytosol)
   Genes: gnl_DSMZ_unitig_0_quiver_consensus_1700157_1699549

4. hydrogen-sulfide:NADP+ oxidoreductase, EC 1.8.1.2
   3 H+ + 3 NADPH + Sulfite -> 3 H2O + 3 NADP + H2S  (cytosol)

5. phosphoadenylyl-sulfate reductase (glutaredoxin), EC 1.8.4.8
   3-phosphoadenylylsulfate + glutaredoxin (reduced) -> H+ + Sulfite + Adenosine 3-5-bisphosphate + glutaredoxin (oxidized)  (cytosol)
   Genes: gnl_DSMZ_unitig_0_quiver_consensus_1700157_1699549

6. Hydrogen selenide:NADP+ oxidoreductase, EC 1.8.1.2
   3 H2O + 4 NADP + Selenide <-> 2 H+ + 4 NADPH + Selenite  (cytosol)

7. ATP:selenate adenylyltransferase, EC 2.7.7.4
   ATP + Selenate -> PPi + H+ + Adenylylselenate  (cytosol)
   Genes: gnl_DSMZ_unitig_0_quiver_consensus_785268_783973 and gnl_DSMZ_unitig_0_quiver_consensus_786236_785331

8. ATP:adenylylsulfate 3'-phosphotransferase, EC 2.7.1.25
   ATP + Adenylylselenate -> H+ + ADP + 3'-Phosphoadenylylselenate  (cytosol)

Genes: gnl_DSMZ_unitig_0_quiver_consensus_785268_783973, gnl_DSMZ_unitig_0_quiver_consensus_786236_785331, gnl_DSMZ_unitig_0_quiver_consensus_1700157_1699549

Subsystem: SO4ASSIM-PWY2